Pathway: Pyruvate metabolism - Idiomarina sp. PL1-037
KEGG pathway idp00620
Organism: Idiomarina sp. PL1-037 (Prokaryotes > Bacteria > other Gammaproteobacteria > Idiomarina)
Genes are placed on KEGG's reference pathway by orthology. The organism may not use every step.
Class: Metabolism > Carbohydrate metabolism

[Pyruvate oxidation, pyruvate => acetyl-CoA (module M00307, complete in this genome)]
(1) Pyruvate + Thiamin diphosphate => 2-(alpha-Hydroxyethyl)thiamine diphosphate. Pyruvate + Thiamin diphosphate <=> 2-(alpha-Hydroxyethyl)thiamine diphosphate + CO2 (R00014, EC 1.2.4.1). Catalysed by pyruvate dehydrogenase E1 component: aceE (U0358_02405).
(2) 2-(alpha-Hydroxyethyl)thiamine diphosphate + Enzyme N6-(lipoyl)lysine <=> [Dihydrolipoyllysine-residue acetyltransferase] S-acetyldihydrolipoyllysine + Thiamin diphosphate (R03270, EC 1.2.4.1). Catalysed by pyruvate dehydrogenase E1 component: aceE.
(3) [Dihydrolipoyllysine-residue acetyltransferase] S-acetyldihydrolipoyllysine <=> Acetyl-CoA + Enzyme N6-(dihydrolipoyl)lysine. Acetyl-CoA + Enzyme N6-(dihydrolipoyl)lysine <=> CoA + [Dihydrolipoyllysine-residue acetyltransferase] S-acetyldihydrolipoyllysine (R02569, EC 2.3.1.12). Catalysed by pyruvate dehydrogenase E2 component (dihydrolipoyllysine-residue acetyltransferase): aceF (U0358_02410).
Alternative to steps 1-3: Pyruvate => Acetyl-CoA. Pyruvate + CoA + NAD+ <=> Acetyl-CoA + CO2 + NADH + H+ (R00209, EC 1.2.1.104). Catalysed by pyruvate dehydrogenase E1 component: aceE; dihydrolipoyl dehydrogenase: lpdA (U0358_02415); pyruvate dehydrogenase E2 component (dihydrolipoyllysine-residue acetyltransferase): aceF.
(4) Enzyme N6-(dihydrolipoyl)lysine <=> Enzyme N6-(lipoyl)lysine. Enzyme N6-(dihydrolipoyl)lysine + NAD+ <=> Enzyme N6-(lipoyl)lysine + NADH + H+ (R07618, EC 1.8.1.4). Catalysed by dihydrolipoyl dehydrogenase: lpdA.

[Further reactions]
(S)-Malate <=> Pyruvate + CO2. (S)-Malate + NADP+ <=> Pyruvate + CO2 + NADPH + H+ (R00216, EC 1.1.1.40). Catalysed by malate dehydrogenase (oxaloacetate-decarboxylating)(NADP+): U0358_12710.
Oxaloacetate <=> (S)-Malate. (S)-Malate + NAD+ <=> Oxaloacetate + NADH + H+ (R00342, EC 1.1.1.37). Catalysed by malate dehydrogenase: mdh (U0358_02480).
Pyruvate <=> Phosphoenolpyruvate. ATP + Pyruvate + H2O <=> AMP + Phosphoenolpyruvate + Orthophosphate (R00199, EC 2.7.9.2). Catalysed by pyruvate, water dikinase: ppsA (U0358_07050).
Phosphoenolpyruvate => Pyruvate. ATP + Pyruvate <=> ADP + Phosphoenolpyruvate (R00200, EC 2.7.1.40). Catalysed by pyruvate kinase: pyk (U0358_06790).
Acetate <=> Acetyl adenylate. ATP + Acetate <=> Diphosphate + Acetyl adenylate (R00316, EC 6.2.1.1). Catalysed by acetyl-CoA synthetase: acs (U0358_10285).
Acetyl adenylate <=> Acetyl-CoA. Acetyl adenylate + CoA <=> AMP + Acetyl-CoA (R00236, EC 6.2.1.1). Catalysed by acetyl-CoA synthetase: acs.
Acetyl-CoA => Acetoacetyl-CoA. 2 Acetyl-CoA <=> CoA + Acetoacetyl-CoA (R00238, EC 2.3.1.9). Catalysed by acetyl-CoA C-acetyltransferase: U0358_05565.
Acetyl-CoA => (S)-Malate. (S)-Malate + CoA <=> Acetyl-CoA + H2O + Glyoxylate (R00472, EC 2.3.3.9). Catalysed by malate synthase: aceB (U0358_03420).
(S)-Malate <=> Pyruvate. (S)-Malate + NAD+ <=> Pyruvate + CO2 + NADH + H+ (R00214, EC 1.1.1.38). Catalysed by malate dehydrogenase (oxaloacetate-decarboxylating): U0358_03355.
Acetyl-CoA => Malonyl-CoA. ATP + Acetyl-CoA + HCO3- <=> ADP + Orthophosphate + Malonyl-CoA (R00742, EC 6.4.1.2). Catalysed by acetyl-CoA carboxylase, biotin carboxylase subunit: accC (U0358_11765); acetyl-CoA carboxylase carboxyl transferase subunit alpha: accA (U0358_08630); acetyl-CoA carboxylase carboxyl transferase subunit beta: accD (U0358_04790); acetyl-CoA carboxylase biotin carboxyl carrier protein: accB (U0358_11760).
Oxaloacetate <=> Phosphoenolpyruvate. ATP + Oxaloacetate <=> ADP + Phosphoenolpyruvate + CO2 (R00341, EC 4.1.1.49). Catalysed by phosphoenolpyruvate carboxykinase (ATP): pckA (U0358_01515).
Phosphoenolpyruvate => Pyruvate. Nucleoside triphosphate + Pyruvate <=> NDP + Phosphoenolpyruvate (R02320, EC 2.7.1.40). Catalysed by pyruvate kinase: pyk.
Oxaloacetate => Pyruvate. Oxaloacetate + 2 Sodium cation <=> Pyruvate + CO2 + 2 Sodium cation (R12212, EC 7.2.4.2). Catalysed by oxaloacetate decarboxylase (Na+ extruding) subunit alpha: oadA (U0358_08875); oxaloacetate decarboxylase (Na+ extruding) subunit gamma: U0358_08880; carboxybiotin decarboxylase: U0358_08870.
(S)-Malate <=> Fumarate. (S)-Malate <=> Fumarate + H2O (R01082, EC 4.2.1.2). Catalysed by fumarate hydratase, class I: U0358_08725; fumarate hydratase, class II: U0358_05245.
Ethanol <=> Acetaldehyde. Ethanol + NADP+ <=> Acetaldehyde + NADPH + H+ (R00746, EC 1.1.1.2). Catalysed by alcohol dehydrogenase (NADP+): U0358_07660.
Acetaldehyde <=> Acetate. Acetaldehyde + NAD+ + H2O <=> Acetate + NADH + H+ (R00710, EC 1.2.1.3). Catalysed by aldehyde dehydrogenase (NAD+): U0358_10215.
Ethanol <=> Acetaldehyde. Ethanol + NAD+ <=> Acetaldehyde + NADH + H+ (R00754, EC 1.1.1.1). Catalysed by S-(hydroxymethyl)glutathione dehydrogenase / alcohol dehydrogenase: U0358_09100; alcohol dehydrogenase: yiaY (U0358_05935).
(R)-S-Lactoylglutathione => (R)-Lactate. (R)-S-Lactoylglutathione + H2O <=> Glutathione + (R)-Lactate (R01736, EC 3.1.2.6). Catalysed by hydroxyacylglutathione hydrolase: gloB (U0358_08685).
(R)-S-Lactoylglutathione <=> Methylglyoxal. (R)-S-Lactoylglutathione <=> Glutathione + Methylglyoxal (R02530, EC 4.4.1.5). Catalysed by lactoylglutathione lyase: gloA (U0358_00280), U0358_07635.

[Modules complete in this genome]
Pyruvate oxidation, pyruvate => acetyl-CoA (M00307)
